Glutamate metabolism in Escherichia coli KTE10
Subsystem of AGORA2 Escherichia coli KTE10, a genome-scale metabolic model of Escherichia coli KTE10, version 2.01. It holds 12 reactions and 21 genes.

1. D-Glutamate hydro-lyase (cyclizing) (GLUHL)
   D-Glutamate <=> 5-Oxo-D-proline + H2O  (cytosol)
   Genes: WCM_RS00575

2. glutamate racemase (GLUR), EC 5.1.1.3
   D-Glutamate <=> L-glutamate  (cytosol)
   Genes: 1169330.3.1452.peg

3. 4-aminobutyrate transaminase (ABTAr), EC 2.6.1.19
   4-Aminobutanoate + 2-Oxoglutarate <=> L-glutamate + Succinic semialdehyde  (cytosol)
   Genes: WCM_RS07465 or WCM_RS23245

4. L-Alanine Transaminase (ALATA_L), EC 2.6.1.2
   2-Oxoglutarate + L-alanine <=> L-glutamate + Pyruvate  (cytosol)
   Genes: 1169330.3.4554.peg

5. ATP:L-glutamate 1-phosphotransferase (G1PT)
   ATP + L-glutamate + H+ <=> ADP + L-Glutamyl 1-phosphate  (cytosol)
   Genes: WCM_RS21900 or WP_000111269.1

6. Glutamine Synthetase (GLNS), EC 6.3.1.2
   ATP + L-glutamate + Ammonium => ADP + L-glutamine + H+ + phosphate  (cytosol)
   Genes: 1169330.3.1307_18.peg

7. glutaminase (GLUN), EC 1.4.1.13, 1.4.7.1, 3.5.1.2, 3.5.1.38, 4.3.3.6, 6.3.4.2, 6.3.5.2, 6.3.5.4, 6.3.5.5
   L-glutamine + H2O => L-glutamate + Ammonium  (cytosol)
   Genes: 1169330.3.2469.peg or 1169330.3.3653.peg

8. Glutamate Decarboxylase (GLUDC), EC 4.1.1.15
   L-glutamate + H+ => 4-Aminobutanoate + CO2  (cytosol)
   Genes: (WCM_RS18935 or WCM_RS06620) or (WP_001300904.1 or WP_001514851.1)

9. L-Glutamate:NADP+ oxidoreductase (transaminating) (GLUOX), EC 1.4.1.13
   2 L-glutamate + NADP+ <=> 2-Oxoglutarate + L-glutamine + H+ + NADPH  (cytosol)
   Genes: (WCM_RS20515 or WCM_RS00515) and WCM_RS20520

10. glutamate synthase (NADH2) (GLUSx), EC 1.4.1.13
   2-Oxoglutarate + L-glutamine + H+ + NADH => 2 L-glutamate + NAD+  (cytosol)
   Genes: 1169330.3.276_2.peg or 1169330.3.615_1.peg or 1169330.3.616_2.peg

11. 1-pyrroline-5-carboxylate dehydrogenase (P5CD), EC 1.5.1.12
   1-Pyrroline-5-carboxylate + 2 H2O + NAD+ => L-glutamate + H+ + NADH  (cytosol)
   Genes: WCM_RS08865

12. 1-pyrroline-5-carboxylate dehydrogenase (PUTA3), EC 1.5.1.12
   L-Glutamate 5-semialdehyde + H2O + NAD+ => L-glutamate + 2 H+ + NADH  (cytosol)
   Genes: WCM_RS08865

Genes: WCM_RS07465, WCM_RS23245, 1169330.3.4554.peg, WCM_RS21900, WP_000111269.1, 1169330.3.1307_18.peg, WCM_RS18935, WCM_RS06620, WP_001300904.1, WP_001514851.1, WCM_RS00575, 1169330.3.2469.peg, 1169330.3.3653.peg, WCM_RS20515, WCM_RS00515, WCM_RS20520, 1169330.3.1452.peg, 1169330.3.276_2.peg, 1169330.3.615_1.peg, 1169330.3.616_2.peg, WCM_RS08865